KBase model GCF_000147835.2: Fatty acid elongation
Organism: Sphingobium chlorophenolicum L-1
18 reactions and 71 genes.
The model file names no subsystems; reactions are grouped by the subsystem or pathway that their identifiers have in BiGG, VMH, KEGG or MetaCyc, so a group may be only a fragment of its pathway.

reaction | equation | compartment | EC | gene rule | PMID
(S)-3-Hydroxyhexadecanoyl-CoA:NAD+ oxidoreductase | NAD + (S)-3-Hydroxyhexadecanoyl-CoA <-> NADH + H+ + 3-Oxopalmitoyl-CoA | cytosol | 1.1.1.211, 1.1.1.35 | SPHCH_RS02990 and SPHCH_RS00915 and SPHCH_RS16840 and SPHCH_RS00910 and SPHCH_RS10635 and SPHCH_RS18115 and SPHCH_RS00500 and SPHCH_RS05025 and SPHCH_RS10305 and SPHCH_RS18105 and SPHCH_RS05435 and SPHCH_RS16160 | -
myristoyl-CoA:acetylCoA C-myristoyltransferase | Acetyl-CoA + Myristoyl-CoA <-> CoA + 3-Oxopalmitoyl-CoA | cytosol | 2.3.1.155, 2.3.1.16 | SPHCH_RS19285 and SPHCH_RS00905 and SPHCH_RS20070 and SPHCH_RS10610 and SPHCH_RS15265 and SPHCH_RS18255 and SPHCH_RS19795 and SPHCH_RS16155 and SPHCH_RS19015 and SPHCH_RS03040 and SPHCH_RS10785 and SPHCH_RS17400 and SPHCH_RS05430 and SPHCH_RS16820 and SPHCH_RS19035 and SPHCH_RS17440 and SPHCH_RS19870 and SPHCH_RS00465 and SPHCH_RS02925 | -
Hexanoyl-CoA:acetyl-CoA C-acyltransferase | Acetyl-CoA + Hexanoyl-CoA <-> CoA + 3-Oxooctanoyl-CoA | cytosol | 2.3.1.16 | SPHCH_RS19285 and SPHCH_RS00905 and SPHCH_RS20070 and SPHCH_RS10610 and SPHCH_RS15265 and SPHCH_RS19795 and SPHCH_RS18255 and SPHCH_RS16155 and SPHCH_RS19015 and SPHCH_RS03040 and SPHCH_RS10785 and SPHCH_RS17400 and SPHCH_RS05430 and SPHCH_RS16820 and SPHCH_RS19035 and SPHCH_RS17440 and SPHCH_RS19870 and SPHCH_RS00465 and SPHCH_RS02925 | -
(S)-Hydroxyoctanoyl-CoA:NAD+ oxidoreductase | NAD + (S)-Hydroxyoctanoyl-CoA <-> NADH + H+ + 3-Oxooctanoyl-CoA | cytosol | 1.1.1.211, 1.1.1.35 | SPHCH_RS02990 and SPHCH_RS00915 and SPHCH_RS16840 and SPHCH_RS00910 and SPHCH_RS10635 and SPHCH_RS18115 and SPHCH_RS00500 and SPHCH_RS05025 and SPHCH_RS10305 and SPHCH_RS18105 and SPHCH_RS05435 and SPHCH_RS16160 | -
(S)-Hydroxydecanoyl-CoA hydro-lyase | (S)-Hydroxydecanoyl-CoA <-> H2O + (2E)-Decenoyl-CoA | cytosol | 4.2.1.17, 4.2.1.74 | SPHCH_RS17970 and SPHCH_RS00860 and SPHCH_RS10605 and SPHCH_RS10740 and SPHCH_RS19520 and SPHCH_RS17425 and SPHCH_RS16175 and SPHCH_RS00855 and SPHCH_RS10685 and SPHCH_RS02990 and SPHCH_RS16145 and SPHCH_RS18115 and SPHCH_RS19820 and SPHCH_RS17890 and SPHCH_RS19835 and SPHCH_RS19885 and SPHCH_RS02935 and SPHCH_RS18110 and SPHCH_RS16495 and SPHCH_RS19770 and SPHCH_RS16840 and SPHCH_RS06805 and SPHCH_RS14875 and SPHCH_RS17955 and SPHCH_RS00500 and SPHCH_RS18180 and SPHCH_RS02950 and SPHCH_RS05030 and SPHCH_RS15295 and SPHCH_RS19375 and SPHCH_RS16220 and SPHCH_RS10635 and SPHCH_RS15335 and SPHCH_RS18250 and SPHCH_RS01600 and SPHCH_RS00920 and SPHCH_RS17805 and SPHCH_RS19865 | -
(S)-3-Hydroxydodecanoyl-CoA hydro-lyase | (S)-3-Hydroxydodecanoyl-CoA <-> H2O + (2E)-Dodecenoyl-CoA | cytosol | 4.2.1.17, 4.2.1.74 | SPHCH_RS17970 and SPHCH_RS00860 and SPHCH_RS10605 and SPHCH_RS10740 and SPHCH_RS19520 and SPHCH_RS17425 and SPHCH_RS16175 and SPHCH_RS00855 and SPHCH_RS02990 and SPHCH_RS10685 and SPHCH_RS16145 and SPHCH_RS18115 and SPHCH_RS17890 and SPHCH_RS19820 and SPHCH_RS19885 and SPHCH_RS19835 and SPHCH_RS02935 and SPHCH_RS18110 and SPHCH_RS16495 and SPHCH_RS19770 and SPHCH_RS06805 and SPHCH_RS16840 and SPHCH_RS14875 and SPHCH_RS17955 and SPHCH_RS00500 and SPHCH_RS18180 and SPHCH_RS02950 and SPHCH_RS05030 and SPHCH_RS15295 and SPHCH_RS19375 and SPHCH_RS16220 and SPHCH_RS10635 and SPHCH_RS15335 and SPHCH_RS01600 and SPHCH_RS18250 and SPHCH_RS00920 and SPHCH_RS17805 and SPHCH_RS19865 | -
(S)-3-Hydroxytetradecanoyl-CoA:NAD+ oxidoreductase | NAD + (S)-3-Hydroxytetradecanoyl-CoA <-> NADH + H+ + 3-Oxotetradecanoyl-CoA | cytosol | 1.1.1.211, 1.1.1.35 | SPHCH_RS02990 and SPHCH_RS00915 and SPHCH_RS16840 and SPHCH_RS00910 and SPHCH_RS10635 and SPHCH_RS18115 and SPHCH_RS00500 and SPHCH_RS05025 and SPHCH_RS10305 and SPHCH_RS18105 and SPHCH_RS05435 and SPHCH_RS16160 | -
Lauroyl-CoA:acetyl-CoA C-acyltransferase | Acetyl-CoA + Lauroyl-CoA <-> CoA + 3-Oxotetradecanoyl-CoA | cytosol | 2.3.1.16 | SPHCH_RS19285 and SPHCH_RS00905 and SPHCH_RS15265 and SPHCH_RS10610 and SPHCH_RS20070 and SPHCH_RS19795 and SPHCH_RS18255 and SPHCH_RS16155 and SPHCH_RS19015 and SPHCH_RS10785 and SPHCH_RS03040 and SPHCH_RS17400 and SPHCH_RS05430 and SPHCH_RS16820 and SPHCH_RS19035 and SPHCH_RS17440 and SPHCH_RS19870 and SPHCH_RS00465 and SPHCH_RS02925 | -
(S)-3-Hydroxyhexadecanoyl-CoA hydro-lyase | (S)-3-Hydroxyhexadecanoyl-CoA <-> H2O + (2E)-Hexadecenoyl-CoA | cytosol | 4.2.1.17, 4.2.1.74 | SPHCH_RS17970 and SPHCH_RS00860 and SPHCH_RS10605 and SPHCH_RS10740 and SPHCH_RS19520 and SPHCH_RS17425 and SPHCH_RS16175 and SPHCH_RS00855 and SPHCH_RS10685 and SPHCH_RS02990 and SPHCH_RS16145 and SPHCH_RS18115 and SPHCH_RS19820 and SPHCH_RS17890 and SPHCH_RS19835 and SPHCH_RS19885 and SPHCH_RS02935 and SPHCH_RS18110 and SPHCH_RS16495 and SPHCH_RS19770 and SPHCH_RS16840 and SPHCH_RS06805 and SPHCH_RS14875 and SPHCH_RS17955 and SPHCH_RS00500 and SPHCH_RS18180 and SPHCH_RS02950 and SPHCH_RS05030 and SPHCH_RS15295 and SPHCH_RS19375 and SPHCH_RS16220 and SPHCH_RS10635 and SPHCH_RS15335 and SPHCH_RS18250 and SPHCH_RS01600 and SPHCH_RS00920 and SPHCH_RS17805 and SPHCH_RS19865 | -
(S)-Hydroxydecanoyl-CoA:NAD+ oxidoreductase | NAD + (S)-Hydroxydecanoyl-CoA <-> NADH + H+ + 3-Oxodecanoyl-CoA | cytosol | 1.1.1.211, 1.1.1.35 | SPHCH_RS02990 and SPHCH_RS00915 and SPHCH_RS16840 and SPHCH_RS00910 and SPHCH_RS10635 and SPHCH_RS18115 and SPHCH_RS00500 and SPHCH_RS05025 and SPHCH_RS10305 and SPHCH_RS18105 and SPHCH_RS05435 and SPHCH_RS16160 | -
Octanoyl-CoA:acetyl-CoA C-acyltransferase | Acetyl-CoA + Octanoyl-CoA <-> CoA + 3-Oxodecanoyl-CoA | cytosol | 2.3.1.16 | SPHCH_RS19285 and SPHCH_RS00905 and SPHCH_RS15265 and SPHCH_RS10610 and SPHCH_RS20070 and SPHCH_RS19795 and SPHCH_RS18255 and SPHCH_RS16155 and SPHCH_RS19015 and SPHCH_RS10785 and SPHCH_RS03040 and SPHCH_RS17400 and SPHCH_RS05430 and SPHCH_RS16820 and SPHCH_RS19035 and SPHCH_RS17440 and SPHCH_RS19870 and SPHCH_RS00465 and SPHCH_RS02925 | -
(S)-Hydroxyoctanoyl-CoA hydro-lyase | (S)-Hydroxyoctanoyl-CoA <-> H2O + (2E)-Octenoyl-CoA | cytosol | 4.2.1.17, 4.2.1.74 | SPHCH_RS17970 and SPHCH_RS00860 and SPHCH_RS10605 and SPHCH_RS10740 and SPHCH_RS19520 and SPHCH_RS17425 and SPHCH_RS16175 and SPHCH_RS00855 and SPHCH_RS10685 and SPHCH_RS02990 and SPHCH_RS16145 and SPHCH_RS18115 and SPHCH_RS19820 and SPHCH_RS17890 and SPHCH_RS19835 and SPHCH_RS19885 and SPHCH_RS02935 and SPHCH_RS18110 and SPHCH_RS16495 and SPHCH_RS19770 and SPHCH_RS16840 and SPHCH_RS06805 and SPHCH_RS14875 and SPHCH_RS17955 and SPHCH_RS00500 and SPHCH_RS18180 and SPHCH_RS02950 and SPHCH_RS05030 and SPHCH_RS15295 and SPHCH_RS19375 and SPHCH_RS16220 and SPHCH_RS10635 and SPHCH_RS15335 and SPHCH_RS18250 and SPHCH_RS01600 and SPHCH_RS00920 and SPHCH_RS17805 and SPHCH_RS19865 | -
Decanoyl-CoA:acetyl-CoA C-acyltransferase | Acetyl-CoA + Decanoyl-CoA <-> CoA + 3-Oxododecanoyl-CoA | cytosol | 2.3.1.16 | SPHCH_RS19285 and SPHCH_RS00905 and SPHCH_RS15265 and SPHCH_RS20070 and SPHCH_RS10610 and SPHCH_RS18255 and SPHCH_RS19795 and SPHCH_RS16155 and SPHCH_RS19015 and SPHCH_RS10785 and SPHCH_RS03040 and SPHCH_RS17400 and SPHCH_RS05430 and SPHCH_RS16820 and SPHCH_RS19035 and SPHCH_RS17440 and SPHCH_RS19870 and SPHCH_RS00465 and SPHCH_RS02925 | -
(S)-3-Hydroxydodecanoyl-CoA:NAD+ oxidoreductase | NAD + (S)-3-Hydroxydodecanoyl-CoA <-> NADH + H+ + 3-Oxododecanoyl-CoA | cytosol | 1.1.1.211, 1.1.1.35 | SPHCH_RS02990 and SPHCH_RS00915 and SPHCH_RS16840 and SPHCH_RS00910 and SPHCH_RS10635 and SPHCH_RS18115 and SPHCH_RS00500 and SPHCH_RS05025 and SPHCH_RS10305 and SPHCH_RS18105 and SPHCH_RS05435 and SPHCH_RS16160 | -
(S)-Hydroxyhexanoyl-CoA:NAD+ oxidoreductase | NAD + (S)-Hydroxyhexanoyl-CoA <-> NADH + H+ + 3-Oxohexanoyl-CoA | cytosol | 1.1.1.211, 1.1.1.35 | SPHCH_RS02990 and SPHCH_RS00915 and SPHCH_RS16840 and SPHCH_RS00910 and SPHCH_RS10635 and SPHCH_RS18115 and SPHCH_RS00500 and SPHCH_RS05025 and SPHCH_RS10305 and SPHCH_RS18105 and SPHCH_RS05435 and SPHCH_RS16160 | -
butanoyl-CoA:acetyl-CoA C-butanoyltransferase | Acetyl-CoA + Butyryl-CoA <-> CoA + 3-Oxohexanoyl-CoA | cytosol | 2.3.1.16, 2.3.1.9 | (SPHCH_RS19285 and SPHCH_RS00905 and SPHCH_RS15265 and SPHCH_RS20070 and SPHCH_RS10610 and SPHCH_RS18255 and SPHCH_RS19795 and SPHCH_RS16155 and SPHCH_RS19015 and SPHCH_RS10785 and SPHCH_RS03040 and SPHCH_RS17400 and SPHCH_RS05430 and SPHCH_RS16820 and SPHCH_RS19035 and SPHCH_RS17440 and SPHCH_RS19870 and SPHCH_RS00465 and SPHCH_RS02925) or (SPHCH_RS19285 and SPHCH_RS00905 and SPHCH_RS15265 and SPHCH_RS10610 and SPHCH_RS10785 and SPHCH_RS19035 and SPHCH_RS17440 and SPHCH_RS18240 and SPHCH_RS03040 and SPHCH_RS16820 and SPHCH_RS03810 and SPHCH_RS20070 and SPHCH_RS18255 and SPHCH_RS19795 and SPHCH_RS16155 and SPHCH_RS05430 and SPHCH_RS18890 and SPHCH_RS17360 and SPHCH_RS16095 and SPHCH_RS19275 and SPHCH_RS05010 and SPHCH_RS19870 and SPHCH_RS00465) | -
(S)-3-Hydroxytetradecanoyl-CoA hydro-lyase | (S)-3-Hydroxytetradecanoyl-CoA <-> H2O + (2E)-Tetradecenoyl-CoA | cytosol | 4.2.1.17, 4.2.1.74 | SPHCH_RS17970 and SPHCH_RS00860 and SPHCH_RS10605 and SPHCH_RS10740 and SPHCH_RS19520 and SPHCH_RS17425 and SPHCH_RS00855 and SPHCH_RS16175 and SPHCH_RS02990 and SPHCH_RS10685 and SPHCH_RS16145 and SPHCH_RS18115 and SPHCH_RS17890 and SPHCH_RS19820 and SPHCH_RS19835 and SPHCH_RS19885 and SPHCH_RS02935 and SPHCH_RS18110 and SPHCH_RS16495 and SPHCH_RS19770 and SPHCH_RS06805 and SPHCH_RS16840 and SPHCH_RS14875 and SPHCH_RS17955 and SPHCH_RS00500 and SPHCH_RS18180 and SPHCH_RS02950 and SPHCH_RS05030 and SPHCH_RS15295 and SPHCH_RS19375 and SPHCH_RS16220 and SPHCH_RS10635 and SPHCH_RS15335 and SPHCH_RS01600 and SPHCH_RS18250 and SPHCH_RS00920 and SPHCH_RS17805 and SPHCH_RS19865 | -
(S)-Hydroxyhexanoyl-CoA hydro-lyase | (S)-Hydroxyhexanoyl-CoA -> H2O + (2E)-Hexenoyl-CoA | cytosol | 4.2.1.-, 4.2.1.17, 4.2.1.74 | - | -